# Chloroalkane and chloroalkene degradation - Clostridium perfringens 13
KEGG pathway cpe00625
Organism: Clostridium perfringens 13 (Prokaryotes > Bacteria > Clostridia > Clostridium)
The steps and any description are KEGG's general ones. This genome's genes are matched to them by orthology.
Class: Metabolism > Xenobiotics biodegradation and metabolism

[Reactions]
- Chloroacetaldehyde => Chloroacetic acid. Chloroacetaldehyde + NAD+ + H2O <=> Chloroacetic acid + NADH + H+ (R05286, EC 1.2.1.3). Catalysed by aldehyde dehydrogenase (NAD+): CPE2310.
- Chloroacetic acid => Glycolate. Chloroacetic acid + H2O <=> Glycolate + Hydrochloric acid (R05287, EC 3.8.1.2). Catalysed by 2-haloacid dehalogenase: CPE0762.
- trans-3-Chloro-2-propene-1-ol => trans-3-Chloroallyl aldehyde. trans-3-Chloro-2-propene-1-ol + NAD+ <=> trans-3-Chloroallyl aldehyde + NADH + H+ (R05233, EC 1.1.1.1). Catalysed by acetaldehyde dehydrogenase / alcohol dehydrogenase: CPE2531; alcohol dehydrogenase: CPE0449.
- trans-3-Chloroallyl aldehyde => trans-3-Chloroacrylic acid. trans-3-Chloroallyl aldehyde + H2O <=> trans-3-Chloroacrylic acid + 2 H+ (R05237, EC 1.2.1.3). Catalysed by aldehyde dehydrogenase (NAD+): CPE2310.
- cis-3-Chloro-2-propene-1-ol => cis-3-Chloroallyl aldehyde. cis-3-Chloro-2-propene-1-ol + NAD+ <=> cis-3-Chloroallyl aldehyde + NADH + H+ (R05234, EC 1.1.1.1). Catalysed by acetaldehyde dehydrogenase / alcohol dehydrogenase: CPE2531; alcohol dehydrogenase: CPE0449.
- cis-3-Chloroallyl aldehyde => cis-3-Chloroacrylic acid. cis-3-Chloroallyl aldehyde + H2O <=> cis-3-Chloroacrylic acid + 2 H+ (R05238, EC 1.2.1.3). Catalysed by aldehyde dehydrogenase (NAD+): CPE2310.
